A KEGG organism pathway
Organism: Haloarcula sp. CBA1115 (Prokaryotes > Archaea > Methanobacteriota > Haloarcula)
Projected from a reference pathway through KEGG orthologs, so not all of it need apply to this organism.

Reaction sequence 1
(1) GTP => (8S)-3',8-Cyclo-7,8-dihydroguanosine 5'-triphosphate. GTP + S-Adenosyl-L-methionine + Reduced acceptor <=> (8S)-3',8-Cyclo-7,8-dihydroguanosine 5'-triphosphate + 5'-Deoxyadenosine + L-Methionine + Acceptor (R09394, EC 4.1.99.22). Catalysed by GTP 3',8-cyclase: SG26_02050.
(2) (8S)-3',8-Cyclo-7,8-dihydroguanosine 5'-triphosphate => Precursor Z. (8S)-3',8-Cyclo-7,8-dihydroguanosine 5'-triphosphate + H2O <=> Precursor Z + Diphosphate (R11372, EC 4.6.1.17). Catalysed by cyclic pyranopterin monophosphate synthase: SG26_16840.
(3) Precursor Z => Molybdopterin. Precursor Z + 2 Thiocarboxy-[sulfur-carrier protein] <=> Molybdopterin + 2 Sulfur-carrier protein (R09395, EC 2.8.1.12). Catalysed by molybdopterin synthase catalytic subunit: SG26_16835.
(4) Molybdopterin => Adenylated molybdopterin. ATP + Molybdopterin <=> Diphosphate + Adenylated molybdopterin (R09726, EC 2.7.7.75). Catalysed by molybdopterin adenylyltransferase: SG26_16845.
(5) Adenylated molybdopterin => Molybdoenzyme molybdenum cofactor. Adenylated molybdopterin + Molybdate <=> Molybdoenzyme molybdenum cofactor + AMP + H2O (R09735, EC 2.10.1.1). Catalysed by molybdopterin molybdotransferase: SG26_01980, SG26_01985.

Further reactions
* 7,8-Dihydroneopterin => 6-(Hydroxymethyl)-7,8-dihydropterin. 7,8-Dihydroneopterin <=> Glycolaldehyde + 6-(Hydroxymethyl)-7,8-dihydropterin (R03504, EC 4.1.2.25). Catalysed by dihydroneopterin aldolase: SG26_06310.
* 6-(Hydroxymethyl)-7,8-dihydropterin => 6-Hydroxymethyl-7,8-dihydropterin diphosphate. ATP + 6-(Hydroxymethyl)-7,8-dihydropterin <=> AMP + 6-Hydroxymethyl-7,8-dihydropterin diphosphate (R03503, EC 2.7.6.3). Catalysed by 2-amino-4-hydroxy-6-hydroxymethyldihydropteridine diphosphokinase: SG26_12735.
* 6-(Hydroxymethyl)-7,8-dihydropterin => Dihydropteroate. 6-(Hydroxymethyl)-7,8-dihydropterin + 4-Aminobenzoate <=> Dihydropteroate + H2O (R03066, EC 2.5.1.15). Catalysed by dihydropteroate synthase: SG26_12765; dihydrofolate synthase / dihydropteroate synthase: SG26_12495, SG26_17135.
* 6-Hydroxymethyl-7,8-dihydropterin diphosphate => Dihydropteroate. 6-Hydroxymethyl-7,8-dihydropterin diphosphate + 4-Aminobenzoate <=> Diphosphate + Dihydropteroate (R03067, EC 2.5.1.15). Catalysed by dihydropteroate synthase: SG26_12765; dihydrofolate synthase / dihydropteroate synthase: SG26_12495, SG26_17135.
* Dihydropteroate => Dihydrofolate. ATP + Dihydropteroate + L-Glutamate <=> ADP + Orthophosphate + Dihydrofolate (R02237, EC 6.3.2.12). Catalysed by dihydrofolate synthase / dihydropteroate synthase: SG26_12495, SG26_17135.
* Dihydrofolate <=> Tetrahydrofolate. Tetrahydrofolate + NAD+ <=> Dihydrofolate + NADH + H+ (R00936, EC 1.5.1.3). Catalysed by dihydrofolate reductase: SG26_17070, SG26_15480.
* Dihydrofolate <=> Tetrahydrofolate. Tetrahydrofolate + NADP+ <=> Dihydrofolate + NADPH + H+ (R00939, EC 1.5.1.3). Catalysed by dihydrofolate reductase: SG26_17070, SG26_15480.
* 7,8-Dihydroneopterin 3'-triphosphate => 6-Carboxy-5,6,7,8-tetrahydropterin. 7,8-Dihydroneopterin 3'-triphosphate + H2O <=> 6-Carboxy-5,6,7,8-tetrahydropterin + Acetaldehyde + Triphosphate (R09959, EC 4.1.2.50). Catalysed by 6-pyruvoyltetrahydropterin/6-carboxytetrahydropterin synthase: SG26_05745.
* 6-Carboxy-5,6,7,8-tetrahydropterin => 7-Carboxy-7-carbaguanine. 6-Carboxy-5,6,7,8-tetrahydropterin <=> 7-Carboxy-7-carbaguanine + Ammonia (R10002, EC 4.3.99.3). Catalysed by 7-carboxy-7-deazaguanine synthase: SG26_05740.
* 7-Carboxy-7-carbaguanine => 7-Cyano-7-carbaguanine. 2 ATP + Ammonia + 7-Carboxy-7-carbaguanine <=> 2 AMP + 2 Diphosphate + 7-Cyano-7-carbaguanine (R09978, EC 6.3.4.20). Catalysed by 7-cyano-7-deazaguanine synthase: SG26_05735.
* 7,8-Dihydroneopterin 3'-triphosphate => 6-Pyruvoyltetrahydropterin. 7,8-Dihydroneopterin 3'-triphosphate <=> 6-Pyruvoyltetrahydropterin + Triphosphate (R04286, EC 4.2.3.12). Catalysed by 6-pyruvoyltetrahydropterin/6-carboxytetrahydropterin synthase: SG26_05745.
* GTP => 7,8-Dihydroneopterin 2',3'-cyclic phosphate. GTP + H2O <=> 7,8-Dihydroneopterin 2',3'-cyclic phosphate + Formate + Diphosphate (R10348, EC 3.5.4.39). Catalysed by GTP cyclohydrolase IV: SG26_10615.
* 4-(beta-D-Ribofuranosyl)aniline 5'-phosphate + 6-Hydroxymethyl-7,8-dihydropterin diphosphate => N-[(7,8-Dihydropterin-6-yl)methyl]-4-(beta-D-ribofuranosyl)aniline 5'-phosphate. 6-Hydroxymethyl-7,8-dihydropterin diphosphate + 4-(beta-D-Ribofuranosyl)aniline 5'-phosphate <=> N-[(7,8-Dihydropterin-6-yl)methyl]-4-(beta-D-ribofuranosyl)aniline 5'-phosphate + Diphosphate (R10339, EC 2.5.1.105). Catalysed by 7,8-dihydropterin-6-yl-methyl-4-(beta-D-ribofuranosyl)aminobenzene 5'-phosphate synthase: SG26_19830.
* Dihydrofolate <=> Folate. Dihydrofolate + NAD+ <=> Folate + NADH + H+ (R02235, EC 1.5.1.3). Catalysed by dihydrofolate reductase: SG26_17070, SG26_15480.
* Folate => Tetrahydrofolate. Tetrahydrofolate + 2 NAD+ <=> Folate + 2 NADH + 2 H+ (R00937, EC 1.5.1.3). Catalysed by dihydrofolate reductase: SG26_17070, SG26_15480.
* Folate => Tetrahydrofolate. Tetrahydrofolate + 2 NADP+ <=> Folate + 2 NADPH + 2 H+ (R00940, EC 1.5.1.3). Catalysed by dihydrofolate reductase: SG26_17070, SG26_15480.
* Dihydrofolate <=> Folate. Dihydrofolate + NADP+ <=> Folate + NADPH + H+ (R02236, EC 1.5.1.3). Catalysed by dihydrofolate reductase: SG26_17070, SG26_15480.
* 4a-Hydroxytetrahydrobiopterin => Dihydrobiopterin. 4a-Hydroxytetrahydrobiopterin <=> Dihydrobiopterin + H2O (R04734, EC 4.2.1.96). Catalysed by 4a-hydroxytetrahydrobiopterin dehydratase: SG26_03790.
* 7,8-Dihydrobiopterin => Tetrahydrobiopterin. Tetrahydrobiopterin + NADP+ <=> 7,8-Dihydrobiopterin + NADPH + H+ (R11765, EC 1.5.1.3). Catalysed by dihydrofolate reductase: SG26_17070, SG26_15480.
* Molybdoenzyme molybdenum cofactor => Guanylyl molybdenum cofactor. Molybdoenzyme molybdenum cofactor + GTP <=> Guanylyl molybdenum cofactor + Diphosphate (R11581, EC 2.7.7.77). Catalysed by molybdenum cofactor guanylyltransferase: SG26_02060.
* Molybdoenzyme molybdenum cofactor => Cytidylyl molybdenum cofactor. Molybdoenzyme molybdenum cofactor + CTP <=> Cytidylyl molybdenum cofactor + Diphosphate (R11582, EC 2.7.7.76). Catalysed by molybdenum cofactor cytidylyltransferase: SG26_18265.
* 5-Phospho-alpha-D-ribose 1-diphosphate + 4-Hydroxybenzoate => 4-(beta-D-Ribofuranosyl)phenol 5'-phosphate. 5-Phospho-alpha-D-ribose 1-diphosphate + 4-Hydroxybenzoate <=> 4-(beta-D-Ribofuranosyl)phenol 5'-phosphate + CO2 + Diphosphate (R11102, EC 2.4.2.54). Catalysed by beta-ribofuranosylaminobenzene 5'-phosphate synthase: SG26_13035.

Compounds on the reference map, across all species
GTP; Tetrahydrofolate; 5-Phospho-alpha-D-ribose 1-diphosphate; 4-Hydroxybenzoate; Chorismate; Glycolaldehyde; Dihydrobiopterin; Tetrahydrobiopterin; Dihydrofolate; Folate; 4-Aminobenzoate; Sepiapterin; Dihydropteroate; 5,6,7,8-Tetrahydromethanopterin; 6-(Hydroxymethyl)-7,8-dihydropterin; 2,5-Diamino-6-(5-phospho-D-ribosylamino)pyrimidin-4(3H)-one; Pyrimidodiazepine; 7,8-Dihydrobiopterin; THF-polyglutamate; 6-Pyruvoyltetrahydropterin; 6-Lactoyl-5,6,7,8-tetrahydropterin; 6-Hydroxymethyl-7,8-dihydropterin diphosphate; 7,8-Dihydroneopterin; 7,8-Dihydroneopterin 3'-triphosphate; Formamidopyrimidine nucleoside triphosphate; 2,5-Diaminopyrimidine nucleoside triphosphate; Molybdopterin; Dihydroneopterin phosphate; Neopterin; 7,8-Dihydromethanopterin; 2,5-Diamino-6-(5'-triphosphoryl-3',4'-trihydroxy-2'-oxopentyl)-amino-4-oxopyrimidine; Biopterin; THF-L-glutamate; 4-Amino-4-deoxychorismate; 4a-Hydroxytetrahydrobiopterin; 7-Cyano-7-carbaguanine; 7-Aminomethyl-7-carbaguanine; Molybdoenzyme molybdenum cofactor; Precursor Z; Tetrahydrosarcinapterin; Adenylated molybdopterin; Guanylyl molybdenum cofactor; 6-Carboxy-5,6,7,8-tetrahydropterin; 7-Carboxy-7-carbaguanine; L-threo-Tetrahydrobiopterin; 4-(beta-D-Ribofuranosyl)aniline 5'-phosphate; N-[(7,8-Dihydropterin-6-yl)methyl]-4-(beta-D-ribofuranosyl)aniline 5'-phosphate; 7,8-Dihydroneopterin 2'-phosphate; 7,8-Dihydroneopterin 2',3'-cyclic phosphate; 5,6,7,8-Tetrahydromonapterin; 7,8-Dihydromonapterin; 7,8-Dihydroxanthopterin; 7,8-Dihydromonapterin 3'-triphosphate; 4-(beta-D-Ribofuranosyl)phenol 5'-phosphate; (8S)-3',8-Cyclo-7,8-dihydroguanosine 5'-triphosphate; Cytidylyl molybdenum cofactor; Thio-molybdenum cofactor; 6-(1'-Hydroxy-2'-oxopropyl)-tetrahydropterin

Name of this pathway: Folate biosynthesis - Haloarcula sp. CBA1115
KEGG pathway hab00790
Class: Metabolism > Metabolism of cofactors and vitamins

Modules complete in this genome
* Molybdenum cofactor biosynthesis, GTP => molybdenum cofactor (M00880)

Related pathways
* Purine metabolism; Benzoate degradation; Phenylalanine, tyrosine and tryptophan biosynthesis; One carbon pool by folate; Methane metabolism
